KBase model GCF_001262035.1: Histidine metabolism
Organism: Aggregatibacter aphrophilus
10 reactions and 9 genes.
The model file names no subsystems; reactions are grouped by the subsystem or pathway that their identifiers have in BiGG, VMH, KEGG or MetaCyc, so a group may be only a fragment of its pathway.

1. 5-Amino-2-oxopentanoate:2-oxoglutarate aminotransferase, EC 2.6.1.9
   2-Oxoglutarate + L-histidinol-phosphate ⇌ L-Glutamate + imidazole acetol-phosphate  (cytosol)
   Genes: ADJ80_RS01615 and ADJ80_RS10200

2. 1-(5-phospho-D-ribosyl)-ATP:diphosphate phospho-alpha-D-ribosyl-transferase, EC 2.4.2.17
   ATP + PRPP → PPi + H+ + Phosphoribosyl-ATP  (cytosol)
   Genes: ADJ80_RS01625

3. Phosphoribosyl-ATP pyrophosphohydrolase, EC 3.6.1.31
   H2O + Phosphoribosyl-ATP → PPi + 2 H+ + Phosphoribosyl-AMP  (cytosol)
   Genes: ADJ80_RS01565

4. 1-(5-phospho-D-ribosyl)-AMP 1,6-hydrolase, EC 3.5.4.19
   H2O + Phosphoribosyl-AMP ⇌ phosphoribosylformiminoaicar-phosphate  (cytosol)
   Genes: ADJ80_RS01565

5. N-(5'-Phospho-D-ribosylformimino)-5-amino-1- (5''-phospho-D-ribosyl)-4-imidazolecarboxamide ketol-isomerase, EC 5.3.1.16
   H+ + phosphoribosylformiminoaicar-phosphate ⇌ phosphoribulosylformimino-AICAR-phosphate  (cytosol)
   Genes: ADJ80_RS01585

6. Imidazole-glycerol-3-phosphate synthase, EC 2.4.2.-, 4.1.3.-, 4.3.2.10
   L-Glutamine + phosphoribulosylformimino-AICAR-phosphate → L-Glutamate + 2 H+ + D-erythro-imidazol-glycerol-phosphate + AICAR  (cytosol)
   Genes: ADJ80_RS01595 and ADJ80_RS01575

7. D-erythro-1-(Imidazol-4-yl)glycerol 3-phosphate hydro-lyase, EC 4.2.1.19
   D-erythro-imidazol-glycerol-phosphate → H2O + imidazole acetol-phosphate  (cytosol)
   Genes: ADJ80_RS01610

8. L-Histidinol-phosphate phosphohydrolase, EC 3.1.3.15
   H2O + L-histidinol-phosphate → Phosphate + L-Histidinol  (cytosol)
   Genes: ADJ80_RS01610

9. L-Histidinol:NAD+ oxidoreductase, EC 1.1.1.23
   NAD + L-Histidinol ⇌ NADH + H+ + L-Histidinal  (cytosol)
   Genes: ADJ80_RS01620

10. L-Histidinal:NAD+ oxidoreductase, EC 1.1.1.23
   H2O + NAD + L-Histidinal → NADH + 2 H+ + L-Histidine  (cytosol)
   Genes: ADJ80_RS01620